One subsystem of SRR9275321.asm1 (Gibbons-Lab/2021_microbiome_course_data), a genome-scale metabolic model of an organism or community that the file does not name: 5 reactions and 1 gene.
The model file names no subsystems; reactions are grouped by the subsystem or pathway that their identifiers have in BiGG, VMH, KEGG or MetaCyc, so a group may be only a fragment of its pathway.

- Acetamide [extracellular space] → Acetamide [cytosol]. Acetamide transport, extracellular, no gene assigned.
- Biotin [cytosol] ⇌ Biotin [extracellular space]. Release of biotin across the basolatral membrane, encoded by k141_36_83.
- 4,5-dihydroxy-2,3-pentanedione [cytosol] → 4,5-dihydroxy-2,3-pentanedione [extracellular space]. DHPt, no gene assigned.
- Isobutanol [cytosol] → Isobutanol [extracellular space]. IBTOLt, no gene assigned.
- Thiamin [extracellular space] ⇌ Thiamin [cytosol]. Thiamine transprot (passive - red blood cell), no gene assigned.

Subsystem: Transport of unknown mechanism